A KEGG organism pathway
Organism: Thermotoga sp. RQ2 (Prokaryotes > Bacteria > Thermotogota > Thermotoga) (part 1 of 5)
Genes are placed on KEGG's reference pathway by orthology. The organism may not use every step.

## Reaction sequence 1
(1) Acetyl-[acyl-carrier protein] + Malonyl-[acyl-carrier protein] <=> Acetoacetyl-[acp]. Acetyl-[acyl-carrier protein] + Malonyl-[acyl-carrier protein] <=> Acetoacetyl-[acp] + CO2 + Acyl-carrier protein (R04355, EC 2.3.1.179). Catalysed by 3-oxoacyl-[acyl-carrier-protein] synthase II: TRQ2_0124.
(2) Acetoacetyl-[acp] <=> (3R)-3-Hydroxybutanoyl-[acyl-carrier protein]. (3R)-3-Hydroxybutanoyl-[acyl-carrier protein] + NADP+ <=> Acetoacetyl-[acp] + NADPH + H+ (R04533, EC 1.1.1.100). Catalysed by 3-oxoacyl-[acyl-carrier protein] reductase: TRQ2_1110, TRQ2_1646.
(3) (3R)-3-Hydroxybutanoyl-[acyl-carrier protein] <=> But-2-enoyl-[acyl-carrier protein]. (3R)-3-Hydroxybutanoyl-[acyl-carrier protein] <=> But-2-enoyl-[acyl-carrier protein] + H2O (R04428, EC 4.2.1.59). Catalysed by 3-hydroxyacyl-[acyl-carrier-protein] dehydratase: TRQ2_0125.
(4) But-2-enoyl-[acyl-carrier protein] <=> Butyryl-[acp]. Butyryl-[acp] + NAD+ <=> But-2-enoyl-[acyl-carrier protein] + NADH + H+ (R04429, EC 1.3.1.9). Catalysed by enoyl-[acyl-carrier protein] reductase II: TRQ2_0126.
(5) Butyryl-[acp] + Malonyl-[acyl-carrier protein] <=> 3-Oxohexanoyl-[acp]. Butyryl-[acp] + Malonyl-[acyl-carrier protein] <=> 3-Oxohexanoyl-[acp] + CO2 + Acyl-carrier protein (R04952, EC 2.3.1.179). Catalysed by 3-oxoacyl-[acyl-carrier-protein] synthase II: TRQ2_0124.
(6) 3-Oxohexanoyl-[acp] <=> (3R)-3-Hydroxyhexanoyl-[acyl-carrier protein]. (3R)-3-Hydroxyhexanoyl-[acyl-carrier protein] + NADP+ <=> 3-Oxohexanoyl-[acp] + NADPH + H+ (R04953, EC 1.1.1.100). Catalysed by 3-oxoacyl-[acyl-carrier protein] reductase: TRQ2_1110, TRQ2_1646.
(7) (3R)-3-Hydroxyhexanoyl-[acyl-carrier protein] <=> trans-Hex-2-enoyl-[acp]. (3R)-3-Hydroxyhexanoyl-[acyl-carrier protein] <=> trans-Hex-2-enoyl-[acp] + H2O (R04954, EC 4.2.1.59). Catalysed by 3-hydroxyacyl-[acyl-carrier-protein] dehydratase: TRQ2_0125.
(8) trans-Hex-2-enoyl-[acp] <=> Hexanoyl-[acp]. Hexanoyl-[acp] + NAD+ <=> trans-Hex-2-enoyl-[acp] + NADH + H+ (R04955, EC 1.3.1.9). Catalysed by enoyl-[acyl-carrier protein] reductase II: TRQ2_0126.
(9) Hexanoyl-[acp] + Malonyl-[acyl-carrier protein] <=> 3-Oxooctanoyl-[acp]. Hexanoyl-[acp] + Malonyl-[acyl-carrier protein] <=> 3-Oxooctanoyl-[acp] + CO2 + Acyl-carrier protein (R04957, EC 2.3.1.179). Catalysed by 3-oxoacyl-[acyl-carrier-protein] synthase II: TRQ2_0124.
(10) 3-Oxooctanoyl-[acp] <=> (3R)-3-Hydroxyoctanoyl-[acyl-carrier protein]. (3R)-3-Hydroxyoctanoyl-[acyl-carrier protein] + NADP+ <=> 3-Oxooctanoyl-[acp] + NADPH + H+ (R04536, EC 1.1.1.100). Catalysed by 3-oxoacyl-[acyl-carrier protein] reductase: TRQ2_1110, TRQ2_1646.
(11) (3R)-3-Hydroxyoctanoyl-[acyl-carrier protein] <=> trans-Oct-2-enoyl-[acp]. (3R)-3-Hydroxyoctanoyl-[acyl-carrier protein] <=> trans-Oct-2-enoyl-[acp] + H2O (R04537, EC 4.2.1.59). Catalysed by 3-hydroxyacyl-[acyl-carrier-protein] dehydratase: TRQ2_0125.
(12) trans-Oct-2-enoyl-[acp] <=> Octanoyl-[acp]. Octanoyl-[acp] + NAD+ <=> trans-Oct-2-enoyl-[acp] + NADH + H+ (R04958, EC 1.3.1.9). Catalysed by enoyl-[acyl-carrier protein] reductase II: TRQ2_0126.
(13) Octanoyl-[acp] + Malonyl-[acyl-carrier protein] <=> 3-Oxodecanoyl-[acp]. Octanoyl-[acp] + Malonyl-[acyl-carrier protein] <=> 3-Oxodecanoyl-[acp] + CO2 + Acyl-carrier protein (R04960, EC 2.3.1.179). Catalysed by 3-oxoacyl-[acyl-carrier-protein] synthase II: TRQ2_0124.
(14) 3-Oxodecanoyl-[acp] <=> (3R)-3-Hydroxydecanoyl-[acyl-carrier protein]. (3R)-3-Hydroxydecanoyl-[acyl-carrier protein] + NADP+ <=> 3-Oxodecanoyl-[acp] + NADPH (R04534, EC 1.1.1.100). Catalysed by 3-oxoacyl-[acyl-carrier protein] reductase: TRQ2_1110, TRQ2_1646.
(15) (3R)-3-Hydroxydecanoyl-[acyl-carrier protein] <=> trans-Dec-2-enoyl-[acp]. (3R)-3-Hydroxydecanoyl-[acyl-carrier protein] <=> trans-Dec-2-enoyl-[acp] + H2O (R04535, EC 4.2.1.59). Catalysed by 3-hydroxyacyl-[acyl-carrier-protein] dehydratase: TRQ2_0125.
(16) trans-Dec-2-enoyl-[acp] <=> Decanoyl-[acp]. Decanoyl-[acp] + NAD+ <=> trans-Dec-2-enoyl-[acp] + NADH + H+ (R04961, EC 1.3.1.9). Catalysed by enoyl-[acyl-carrier protein] reductase II: TRQ2_0126.
(17) Decanoyl-[acp] + Malonyl-[acyl-carrier protein] <=> 3-Oxododecanoyl-[acp]. Decanoyl-[acp] + Malonyl-[acyl-carrier protein] <=> 3-Oxododecanoyl-[acp] + CO2 + Acyl-carrier protein (R04963, EC 2.3.1.179). Catalysed by 3-oxoacyl-[acyl-carrier-protein] synthase II: TRQ2_0124.
(18) 3-Oxododecanoyl-[acp] <=> (3R)-3-Hydroxydodecanoyl-[acyl-carrier protein]. (3R)-3-Hydroxydodecanoyl-[acyl-carrier protein] + NADP+ <=> 3-Oxododecanoyl-[acp] + NADPH + H+ (R04964, EC 1.1.1.100). Catalysed by 3-oxoacyl-[acyl-carrier protein] reductase: TRQ2_1110, TRQ2_1646.
(19) (3R)-3-Hydroxydodecanoyl-[acyl-carrier protein] <=> trans-Dodec-2-enoyl-[acp]. (3R)-3-Hydroxydodecanoyl-[acyl-carrier protein] <=> trans-Dodec-2-enoyl-[acp] + H2O (R04965, EC 4.2.1.59). Catalysed by 3-hydroxyacyl-[acyl-carrier-protein] dehydratase: TRQ2_0125.
(20) trans-Dodec-2-enoyl-[acp] <=> Dodecanoyl-[acyl-carrier protein]. Dodecanoyl-[acyl-carrier protein] + NAD+ <=> trans-Dodec-2-enoyl-[acp] + NADH + H+ (R04724, EC 1.3.1.9). Catalysed by enoyl-[acyl-carrier protein] reductase II: TRQ2_0126.
(21) Dodecanoyl-[acyl-carrier protein] + Malonyl-[acyl-carrier protein] <=> 3-Oxotetradecanoyl-[acp]. Dodecanoyl-[acyl-carrier protein] + Malonyl-[acyl-carrier protein] <=> 3-Oxotetradecanoyl-[acp] + CO2 + Acyl-carrier protein (R04726, EC 2.3.1.179). Catalysed by 3-oxoacyl-[acyl-carrier-protein] synthase II: TRQ2_0124.
(22) 3-Oxotetradecanoyl-[acp] <=> (3R)-3-Hydroxytetradecanoyl-[acyl-carrier protein]. (3R)-3-Hydroxytetradecanoyl-[acyl-carrier protein] + NADP+ <=> 3-Oxotetradecanoyl-[acp] + NADPH + H+ (R04566, EC 1.1.1.100). Catalysed by 3-oxoacyl-[acyl-carrier protein] reductase: TRQ2_1110, TRQ2_1646.
(23) (3R)-3-Hydroxytetradecanoyl-[acyl-carrier protein] <=> trans-Tetradec-2-enoyl-[acp]. (3R)-3-Hydroxytetradecanoyl-[acyl-carrier protein] <=> trans-Tetradec-2-enoyl-[acp] + H2O (R04568, EC 4.2.1.59). Catalysed by 3-hydroxyacyl-[acyl-carrier-protein] dehydratase: TRQ2_0125.
(24) trans-Tetradec-2-enoyl-[acp] <=> Tetradecanoyl-[acp]. Tetradecanoyl-[acp] + NAD+ <=> trans-Tetradec-2-enoyl-[acp] + NADH + H+ (R04966, EC 1.3.1.9). Catalysed by enoyl-[acyl-carrier protein] reductase II: TRQ2_0126.
(25) Tetradecanoyl-[acp] + Malonyl-[acyl-carrier protein] <=> 3-Oxohexadecanoyl-[acp]. Tetradecanoyl-[acp] + Malonyl-[acyl-carrier protein] <=> 3-Oxohexadecanoyl-[acp] + CO2 + Acyl-carrier protein (R04968, EC 2.3.1.179). Catalysed by 3-oxoacyl-[acyl-carrier-protein] synthase II: TRQ2_0124.
(26) 3-Oxohexadecanoyl-[acp] <=> (3R)-3-Hydroxypalmitoyl-[acyl-carrier protein]. (3R)-3-Hydroxypalmitoyl-[acyl-carrier protein] + NADP+ <=> 3-Oxohexadecanoyl-[acp] + NADPH + H+ (R04543, EC 1.1.1.100). Catalysed by 3-oxoacyl-[acyl-carrier protein] reductase: TRQ2_1110, TRQ2_1646.
(27) (3R)-3-Hydroxypalmitoyl-[acyl-carrier protein] <=> trans-Hexadec-2-enoyl-[acp]. (3R)-3-Hydroxypalmitoyl-[acyl-carrier protein] <=> trans-Hexadec-2-enoyl-[acp] + H2O (R04544, EC 4.2.1.59). Catalysed by 3-hydroxyacyl-[acyl-carrier-protein] dehydratase: TRQ2_0125.
(28) trans-Hexadec-2-enoyl-[acp] <=> Hexadecanoyl-[acp]. Hexadecanoyl-[acp] + NAD+ <=> trans-Hexadec-2-enoyl-[acp] + NADH + H+ (R04969, EC 1.3.1.9). Catalysed by enoyl-[acyl-carrier protein] reductase II: TRQ2_0126.

## Reaction sequence 2 (genes listed for only part of it)
(1) GTP <=> Formamidopyrimidine nucleoside triphosphate. GTP + H2O <=> Formamidopyrimidine nucleoside triphosphate (R00428, EC 3.5.4.16). Catalysed by GTP cyclohydrolase IB: TRQ2_0906.
(2) Formamidopyrimidine nucleoside triphosphate <=> 2,5-Diaminopyrimidine nucleoside triphosphate. Formamidopyrimidine nucleoside triphosphate + H2O <=> 2,5-Diaminopyrimidine nucleoside triphosphate + Formate (R05046, EC 3.5.4.16). Catalysed by GTP cyclohydrolase IB: TRQ2_0906.
(3) 2,5-Diaminopyrimidine nucleoside triphosphate <=> 2,5-Diamino-6-(5'-triphosphoryl-3',4'-trihydroxy-2'-oxopentyl)-amino-4-oxopyrimidine (R05048, EC 3.5.4.16). Catalysed by GTP cyclohydrolase IB: TRQ2_0906.
(4) 2,5-Diamino-6-(5'-triphosphoryl-3',4'-trihydroxy-2'-oxopentyl)-amino-4-oxopyrimidine <=> 7,8-Dihydroneopterin 3'-triphosphate. 7,8-Dihydroneopterin 3'-triphosphate + H2O <=> 2,5-Diamino-6-(5'-triphosphoryl-3',4'-trihydroxy-2'-oxopentyl)-amino-4-oxopyrimidine (R04639, EC 3.5.4.16). Catalysed by GTP cyclohydrolase IB: TRQ2_0906.
(5) 7,8-Dihydroneopterin 3'-triphosphate <=> Dihydroneopterin phosphate. Reaction R04638. No gene is listed for this step.
(6) Dihydroneopterin phosphate <=> 7,8-Dihydroneopterin. Reaction R04621. No gene is listed for this step.
* Alternative to steps 5-6: 7,8-Dihydroneopterin 3'-triphosphate <=> 7,8-Dihydroneopterin. 7,8-Dihydroneopterin 3'-triphosphate + 3 H2O <=> 7,8-Dihydroneopterin + 3 Orthophosphate (R04620, EC 3.1.3.1). Catalysed by alkaline phosphatase: TRQ2_0793.
(7) 7,8-Dihydroneopterin <=> 6-(Hydroxymethyl)-7,8-dihydropterin. 7,8-Dihydroneopterin <=> Glycolaldehyde + 6-(Hydroxymethyl)-7,8-dihydropterin (R03504, EC 4.1.2.25). Catalysed by dihydroneopterin aldolase / 2-amino-4-hydroxy-6-hydroxymethyldihydropteridine diphosphokinase: TRQ2_0904.
(8) 6-(Hydroxymethyl)-7,8-dihydropterin <=> 6-Hydroxymethyl-7,8-dihydropterin diphosphate. ATP + 6-(Hydroxymethyl)-7,8-dihydropterin <=> AMP + 6-Hydroxymethyl-7,8-dihydropterin diphosphate (R03503, EC 2.7.6.3). Catalysed by 2-amino-4-hydroxy-6-hydroxymethyldihydropteridine diphosphokinase: TRQ2_0904.
(9) From the product of step 7: 6-(Hydroxymethyl)-7,8-dihydropterin <=> Dihydropteroate. 6-(Hydroxymethyl)-7,8-dihydropterin + 4-Aminobenzoate <=> Dihydropteroate + H2O (R03066, EC 2.5.1.15). Catalysed by dihydropteroate synthase: TRQ2_0905.
(10) From the product of step 8: 6-Hydroxymethyl-7,8-dihydropterin diphosphate <=> Dihydropteroate. 6-Hydroxymethyl-7,8-dihydropterin diphosphate + 4-Aminobenzoate <=> Diphosphate + Dihydropteroate (R03067, EC 2.5.1.15). Catalysed by dihydropteroate synthase: TRQ2_0905.
(11) Dihydropteroate <=> Dihydrofolate. ATP + Dihydropteroate + L-Glutamate <=> ADP + Orthophosphate + Dihydrofolate (R02237, EC 6.3.2.12, 6.3.2.17). Catalysed by dihydrofolate synthase / folylpolyglutamate synthase: TRQ2_0782.
(12) Dihydrofolate <=> Tetrahydrofolate. Tetrahydrofolate + NAD+ <=> Dihydrofolate + NADH + H+ (R00936, EC 1.5.1.3). Catalysed by dihydrofolate reductase: TRQ2_1305. Alternatively: Tetrahydrofolate + NADP+ <=> Dihydrofolate + NADPH + H+ (R00939, EC 1.5.1.3). Catalysed by dihydrofolate reductase: TRQ2_1305.

## Reaction sequence 3
(1) beta-D-Glucose 6-phosphate <=> D-Glucono-1,5-lactone 6-phosphate. beta-D-Glucose 6-phosphate + NADP+ <=> D-Glucono-1,5-lactone 6-phosphate + NADPH + H+ (R02736, EC 1.1.1.363, 1.1.1.49). Catalysed by glucose-6-phosphate 1-dehydrogenase: TRQ2_1661. Alternatively: beta-D-Glucose 6-phosphate + NAD+ <=> D-Glucono-1,5-lactone 6-phosphate + NADH + H+ (R10907, EC 1.1.1.363). Catalysed by glucose-6-phosphate 1-dehydrogenase: TRQ2_1661.
(2) D-Glucono-1,5-lactone 6-phosphate <=> 6-Phospho-D-gluconate. D-Glucono-1,5-lactone 6-phosphate + H2O <=> 6-Phospho-D-gluconate (R02035, EC 3.1.1.31). Catalysed by 6-phosphogluconolactonase: TRQ2_1662.
(3) 6-Phospho-D-gluconate <=> D-Ribulose 5-phosphate. 6-Phospho-D-gluconate + NADP+ <=> D-Ribulose 5-phosphate + CO2 + NADPH + H+ (R01528, EC 1.1.1.44). Catalysed by 6-phosphogluconate dehydrogenase: TRQ2_0497. Alternatively: 6-Phospho-D-gluconate + NAD+ <=> D-Ribulose 5-phosphate + CO2 + NADH + H+ (R10221, EC 1.1.1.343). Catalysed by 6-phosphogluconate dehydrogenase: TRQ2_0497.
(4) D-Ribulose 5-phosphate <=> D-Xylulose 5-phosphate (R01529, EC 5.1.3.1). Catalysed by ribulose-phosphate 3-epimerase: TRQ2_1116.
(5) From the product of step 3: D-Ribulose 5-phosphate <=> D-Ribose 5-phosphate. D-Ribose 5-phosphate <=> D-Ribulose 5-phosphate (R01056, EC 5.3.1.6). Catalysed by ribose 5-phosphate isomerase B: TRQ2_1737.
(6) D-Ribose 5-phosphate + D-Xylulose 5-phosphate <=> Sedoheptulose 7-phosphate + D-Glyceraldehyde 3-phosphate. Sedoheptulose 7-phosphate + D-Glyceraldehyde 3-phosphate <=> D-Ribose 5-phosphate + D-Xylulose 5-phosphate (R01641, EC 2.2.1.1). Catalysed by transketolase: TRQ2_1062.
(7) Sedoheptulose 7-phosphate + D-Glyceraldehyde 3-phosphate <=> D-Erythrose 4-phosphate + D-Fructose 6-phosphate (R08575, EC 2.2.1.2). Catalysed by transaldolase: TRQ2_0636.
(8) D-Erythrose 4-phosphate + D-Xylulose 5-phosphate <=> D-Fructose 6-phosphate + D-Glyceraldehyde 3-phosphate. D-Fructose 6-phosphate + D-Glyceraldehyde 3-phosphate <=> D-Erythrose 4-phosphate + D-Xylulose 5-phosphate (R01067, EC 2.2.1.1). Catalysed by transketolase: TRQ2_1062.
(9) D-Fructose 6-phosphate <=> alpha-D-Glucose 6-phosphate. alpha-D-Glucose 6-phosphate <=> D-Fructose 6-phosphate (R13199, EC 5.3.1.9). Catalysed by glucose-6-phosphate isomerase: TRQ2_1444.
(10) alpha-D-Glucose 6-phosphate <=> beta-D-Glucose 6-phosphate (R02739, EC 5.3.1.9). Catalysed by glucose-6-phosphate isomerase: TRQ2_1444.

## Reaction sequence 4
(1) Pyruvate <=> (S)-2-Acetolactate. (S)-2-Acetolactate + CO2 <=> 2 Pyruvate (R00226, EC 2.2.1.6). Catalysed by acetolactate synthase I/II/III large subunit: TRQ2_0389; acetolactate synthase I/III small subunit: TRQ2_0388.
(2) (S)-2-Acetolactate <=> 3-Hydroxy-3-methyl-2-oxobutanoic acid (R05071, EC 1.1.1.86). Catalysed by ketol-acid reductoisomerase: TRQ2_0387.
(3) 3-Hydroxy-3-methyl-2-oxobutanoic acid => (R)-2,3-Dihydroxy-3-methylbutanoate. (R)-2,3-Dihydroxy-3-methylbutanoate + NADP+ <=> 3-Hydroxy-3-methyl-2-oxobutanoic acid + NADPH + H+ (R04440, EC 1.1.1.86). Catalysed by ketol-acid reductoisomerase: TRQ2_0387.
* Alternative to steps 2-3: (S)-2-Acetolactate => (R)-2,3-Dihydroxy-3-methylbutanoate. (R)-2,3-Dihydroxy-3-methylbutanoate + NADP+ <=> (S)-2-Acetolactate + NADPH + H+ (R04439, EC 1.1.1.86). Catalysed by ketol-acid reductoisomerase: TRQ2_0387.
(4) (R)-2,3-Dihydroxy-3-methylbutanoate <=> 3-Methyl-2-oxobutanoic acid. (R)-2,3-Dihydroxy-3-methylbutanoate <=> 3-Methyl-2-oxobutanoic acid + H2O (R04441, EC 4.2.1.9). Catalysed by dihydroxy-acid dehydratase: TRQ2_0386.
(5) 3-Methyl-2-oxobutanoic acid <=> L-Valine. L-Valine + 2-Oxoglutarate <=> 3-Methyl-2-oxobutanoic acid + L-Glutamate (R01214, EC 2.6.1.42). Catalysed by branched-chain amino acid aminotransferase: TRQ2_0096.
(6) New starting compound: 2-Oxobutanoate <=> (S)-2-Aceto-2-hydroxybutanoate. Pyruvate + 2-Oxobutanoate <=> (S)-2-Aceto-2-hydroxybutanoate + CO2 (R08648, EC 2.2.1.6). Catalysed by acetolactate synthase I/II/III large subunit: TRQ2_0389; acetolactate synthase I/III small subunit: TRQ2_0388.
(7) (S)-2-Aceto-2-hydroxybutanoate <=> (R)-3-Hydroxy-3-methyl-2-oxopentanoate (R05069, EC 1.1.1.86). Catalysed by ketol-acid reductoisomerase: TRQ2_0387.
(8) (R)-3-Hydroxy-3-methyl-2-oxopentanoate => (R)-2,3-Dihydroxy-3-methylpentanoate. (R)-2,3-Dihydroxy-3-methylpentanoate + NADP+ <=> (R)-3-Hydroxy-3-methyl-2-oxopentanoate + NADPH + H+ (R05068, EC 1.1.1.86). Catalysed by ketol-acid reductoisomerase: TRQ2_0387.
(9) (R)-2,3-Dihydroxy-3-methylpentanoate <=> (S)-3-Methyl-2-oxopentanoic acid. (R)-2,3-Dihydroxy-3-methylpentanoate <=> (S)-3-Methyl-2-oxopentanoic acid + H2O (R05070, EC 4.2.1.9). Catalysed by dihydroxy-acid dehydratase: TRQ2_0386.
(10) (S)-3-Methyl-2-oxopentanoic acid <=> L-Isoleucine. L-Isoleucine + 2-Oxoglutarate <=> (S)-3-Methyl-2-oxopentanoic acid + L-Glutamate (R02199, EC 2.6.1.42). Catalysed by branched-chain amino acid aminotransferase: TRQ2_0096.

## Reaction sequence 5
(1) 5-Phospho-alpha-D-ribose 1-diphosphate + L-Glutamine <=> 5-Phosphoribosylamine. 5-Phosphoribosylamine + Diphosphate + L-Glutamate <=> L-Glutamine + 5-Phospho-alpha-D-ribose 1-diphosphate + H2O (R01072, EC 2.4.2.14). Catalysed by amidophosphoribosyltransferase: TRQ2_1573.
(2) 5-Phosphoribosylamine <=> 5'-Phosphoribosylglycinamide. ATP + 5-Phosphoribosylamine + Glycine <=> ADP + Orthophosphate + 5'-Phosphoribosylglycinamide (R04144, EC 6.3.4.13). Catalysed by phosphoribosylamine---glycine ligase: TRQ2_1570.
(3) 5'-Phosphoribosylglycinamide <=> 5'-Phosphoribosyl-N-formylglycinamide. 10-Formyltetrahydrofolate + 5'-Phosphoribosylglycinamide <=> Tetrahydrofolate + 5'-Phosphoribosyl-N-formylglycinamide (R04325, EC 2.1.2.2). Catalysed by phosphoribosylglycinamide formyltransferase 1: TRQ2_1572.
(4) 5'-Phosphoribosyl-N-formylglycinamide <=> 2-(Formamido)-N1-(5'-phosphoribosyl)acetamidine. ATP + 5'-Phosphoribosyl-N-formylglycinamide + L-Glutamine + H2O <=> ADP + Orthophosphate + 2-(Formamido)-N1-(5'-phosphoribosyl)acetamidine + L-Glutamate (R04463, EC 6.3.5.3). Catalysed by phosphoribosylformylglycinamidine synthase subunit PurS: TRQ2_1576; phosphoribosylformylglycinamidine synthase subunit PurQ / glutaminase: TRQ2_1575; phosphoribosylformylglycinamidine synthase subunit PurL: TRQ2_1574.
(5) 2-(Formamido)-N1-(5'-phosphoribosyl)acetamidine <=> Aminoimidazole ribotide. ATP + 2-(Formamido)-N1-(5'-phosphoribosyl)acetamidine <=> ADP + Orthophosphate + Aminoimidazole ribotide (R04208, EC 6.3.3.1). Catalysed by phosphoribosylformylglycinamidine cyclo-ligase: TRQ2_1569.
(6) Aminoimidazole ribotide <=> 5-Carboxyamino-1-(5-phospho-D-ribosyl)imidazole. ATP + Aminoimidazole ribotide + HCO3- <=> ADP + Orthophosphate + 5-Carboxyamino-1-(5-phospho-D-ribosyl)imidazole (R07404, EC 6.3.4.18). Catalysed by 5-(carboxyamino)imidazole ribonucleotide synthase: TRQ2_0488.
(7) 5-Carboxyamino-1-(5-phospho-D-ribosyl)imidazole <=> 1-(5-Phospho-D-ribosyl)-5-amino-4-imidazolecarboxylate (R07405, EC 5.4.99.18). Catalysed by 5-(carboxyamino)imidazole ribonucleotide mutase: TRQ2_0489.
(8) 1-(5-Phospho-D-ribosyl)-5-amino-4-imidazolecarboxylate <=> 1-(5'-Phosphoribosyl)-5-amino-4-(N-succinocarboxamide)-imidazole. ATP + 1-(5-Phospho-D-ribosyl)-5-amino-4-imidazolecarboxylate + L-Aspartate <=> ADP + Orthophosphate + 1-(5'-Phosphoribosyl)-5-amino-4-(N-succinocarboxamide)-imidazole (R04591, EC 6.3.2.6). Catalysed by phosphoribosylaminoimidazole-succinocarboxamide synthase: TRQ2_1577.
(9) 1-(5'-Phosphoribosyl)-5-amino-4-(N-succinocarboxamide)-imidazole <=> 1-(5'-Phosphoribosyl)-5-amino-4-imidazolecarboxamide. 1-(5'-Phosphoribosyl)-5-amino-4-(N-succinocarboxamide)-imidazole <=> Fumarate + 1-(5'-Phosphoribosyl)-5-amino-4-imidazolecarboxamide (R04559, EC 4.3.2.2). Catalysed by adenylosuccinate lyase: TRQ2_1721.
(10) 1-(5'-Phosphoribosyl)-5-amino-4-imidazolecarboxamide <=> 1-(5'-Phosphoribosyl)-5-formamido-4-imidazolecarboxamide. 10-Formyltetrahydrofolate + 1-(5'-Phosphoribosyl)-5-amino-4-imidazolecarboxamide <=> Tetrahydrofolate + 1-(5'-Phosphoribosyl)-5-formamido-4-imidazolecarboxamide (R04560, EC 2.1.2.3). Catalysed by phosphoribosylaminoimidazolecarboxamide formyltransferase / IMP cyclohydrolase: TRQ2_1571.
(11) 1-(5'-Phosphoribosyl)-5-formamido-4-imidazolecarboxamide <=> IMP. IMP + H2O <=> 1-(5'-Phosphoribosyl)-5-formamido-4-imidazolecarboxamide (R01127, EC 3.5.4.10). Catalysed by phosphoribosylaminoimidazolecarboxamide formyltransferase / IMP cyclohydrolase: TRQ2_1571.

## Reaction sequence 6
(1) 5-Phospho-alpha-D-ribose 1-diphosphate <=> 1-(5-Phospho-D-ribosyl)-ATP. 1-(5-Phospho-D-ribosyl)-ATP + Diphosphate <=> ATP + 5-Phospho-alpha-D-ribose 1-diphosphate (R01071, EC 2.4.2.17). Catalysed by ATP phosphoribosyltransferase: TRQ2_1766.
(2) 1-(5-Phospho-D-ribosyl)-ATP <=> Phosphoribosyl-AMP. 1-(5-Phospho-D-ribosyl)-ATP + H2O <=> Phosphoribosyl-AMP + Diphosphate (R04035, EC 3.6.1.31). Catalysed by phosphoribosyl-AMP cyclohydrolase / phosphoribosyl-ATP pyrophosphohydrolase: TRQ2_1773.
(3) Phosphoribosyl-AMP <=> 5-(5-Phospho-D-ribosylaminoformimino)-1-(5-phosphoribosyl)-imidazole-4-carboxamide. Phosphoribosyl-AMP + H2O <=> 5-(5-Phospho-D-ribosylaminoformimino)-1-(5-phosphoribosyl)-imidazole-4-carboxamide (R04037, EC 3.5.4.19). Catalysed by phosphoribosyl-AMP cyclohydrolase / phosphoribosyl-ATP pyrophosphohydrolase: TRQ2_1773.
(4) 5-(5-Phospho-D-ribosylaminoformimino)-1-(5-phosphoribosyl)-imidazole-4-carboxamide <=> N-(5'-Phospho-D-1'-ribulosylformimino)-5-amino-1-(5''-phospho-D-ribosyl)-4-imidazolecarboxamide (R04640, EC 5.3.1.16). Catalysed by phosphoribosylformimino-5-aminoimidazole carboxamide ribotide isomerase: TRQ2_1771.
(5) N-(5'-Phospho-D-1'-ribulosylformimino)-5-amino-1-(5''-phospho-D-ribosyl)-4-imidazolecarboxamide <=> D-erythro-1-(Imidazol-4-yl)glycerol 3-phosphate. N-(5'-Phospho-D-1'-ribulosylformimino)-5-amino-1-(5''-phospho-D-ribosyl)-4-imidazolecarboxamide + L-Glutamine <=> D-erythro-1-(Imidazol-4-yl)glycerol 3-phosphate + 1-(5'-Phosphoribosyl)-5-amino-4-imidazolecarboxamide + L-Glutamate (R04558, EC 4.3.2.10). Catalysed by imidazole glycerol-phosphate synthase subunit HisF: TRQ2_1772; imidazole glycerol-phosphate synthase subunit HisH: TRQ2_1770.
(6) D-erythro-1-(Imidazol-4-yl)glycerol 3-phosphate <=> 3-(Imidazol-4-yl)-2-oxopropyl phosphate. D-erythro-1-(Imidazol-4-yl)glycerol 3-phosphate <=> 3-(Imidazol-4-yl)-2-oxopropyl phosphate + H2O (R03457, EC 4.2.1.19). Catalysed by imidazoleglycerol-phosphate dehydratase: TRQ2_1769.
(7) 3-(Imidazol-4-yl)-2-oxopropyl phosphate <=> L-Histidinol phosphate. L-Histidinol phosphate + 2-Oxoglutarate <=> 3-(Imidazol-4-yl)-2-oxopropyl phosphate + L-Glutamate (R03243, EC 2.6.1.9). Catalysed by histidinol-phosphate aminotransferase: TRQ2_1768.
(8) L-Histidinol phosphate <=> L-Histidinol. L-Histidinol phosphate + H2O <=> L-Histidinol + Orthophosphate (R03013, EC 3.1.3.15). Catalysed by histidinol-phosphatase (PHP family): TRQ2_0122.
(9) L-Histidinol <=> L-Histidinal. L-Histidinol + NAD+ <=> L-Histidinal + NADH + H+ (R03012, EC 1.1.1.23). Catalysed by histidinol dehydrogenase: TRQ2_1767.
(10) L-Histidinal <=> L-Histidine. L-Histidinal + H2O + NAD+ <=> L-Histidine + NADH + H+ (R01163, EC 1.1.1.23). Catalysed by histidinol dehydrogenase: TRQ2_1767.

## Reaction sequence 7
(1) alpha-D-Glucose <=> alpha-D-Glucose 6-phosphate. ATP + alpha-D-Glucose <=> ADP + alpha-D-Glucose 6-phosphate (R01786, EC 2.7.1.2). Catalysed by glucokinase: TRQ2_1363.
(2) alpha-D-Glucose 6-phosphate <=> D-Fructose 6-phosphate. Reaction R13199 (TRQ2_1444), as in step 9 of reaction sequence 3.
(3) D-Fructose 6-phosphate <=> D-Fructose 1,6-bisphosphate. ATP + D-Fructose 6-phosphate <=> ADP + D-Fructose 1,6-bisphosphate (R00756, EC 2.7.1.11). Catalysed by 6-phosphofructokinase 1: TRQ2_0739; ATP-dependent phosphofructokinase / diphosphate-dependent phosphofructokinase: TRQ2_0648.
(4) D-Fructose 1,6-bisphosphate <=> Glycerone phosphate + D-Glyceraldehyde 3-phosphate (R01068, EC 4.1.2.13). Catalysed by fructose-bisphosphate aldolase, class II: TRQ2_0675.
(5) Glycerone phosphate <=> D-Glyceraldehyde 3-phosphate. D-Glyceraldehyde 3-phosphate <=> Glycerone phosphate (R01015, EC 5.3.1.1). Catalysed by triosephosphate isomerase (TIM): TRQ2_0239.
(6) D-Glyceraldehyde 3-phosphate <=> 3-Phospho-D-glyceroyl phosphate. D-Glyceraldehyde 3-phosphate + Orthophosphate + NAD+ <=> 3-Phospho-D-glyceroyl phosphate + NADH + H+ (R01061, EC 1.2.1.12). Catalysed by glyceraldehyde 3-phosphate dehydrogenase (phosphorylating): TRQ2_0241.
(7) 3-Phospho-D-glyceroyl phosphate <=> 3-Phospho-D-glycerate. ATP + 3-Phospho-D-glycerate <=> ADP + 3-Phospho-D-glyceroyl phosphate (R01512, EC 2.7.2.3). Catalysed by phosphoglycerate kinase: TRQ2_0240.
(8) 3-Phospho-D-glycerate <=> 2-Phospho-D-glycerate. 2-Phospho-D-glycerate <=> 3-Phospho-D-glycerate (R01518, EC 5.4.2.12). Catalysed by 2,3-bisphosphoglycerate-independent phosphoglycerate mutase: TRQ2_1050.
(9) 2-Phospho-D-glycerate <=> Phosphoenolpyruvate. 2-Phospho-D-glycerate <=> Phosphoenolpyruvate + H2O (R00658, EC 4.2.1.11). Catalysed by enolase 1/2/3: TRQ2_0050.
(10) Phosphoenolpyruvate <=> Pyruvate. ATP + Pyruvate <=> ADP + Phosphoenolpyruvate (R00200, EC 2.7.1.40). Catalysed by pyruvate kinase: TRQ2_0740.

## Reaction sequence 8
(1) L-Aspartate <=> Iminoaspartate. L-Aspartate + NAD+ <=> Iminoaspartate + NADH + H+ (R07410, EC 1.4.1.21). Catalysed by aspartate dehydrogenase: TRQ2_1186. Alternatively: L-Aspartate + NADP+ <=> Iminoaspartate + NADPH + H+ (R07407, EC 1.4.1.21). Catalysed by aspartate dehydrogenase: TRQ2_1186.
(2) Iminoaspartate <=> Quinolinate. Quinolinate + 2 H2O + Orthophosphate <=> Iminoaspartate + Glycerone phosphate (R04292, EC 2.5.1.72). Catalysed by quinolinate synthase: TRQ2_1185.
(3) Quinolinate <=> Nicotinate D-ribonucleotide. Nicotinate D-ribonucleotide + Diphosphate + CO2 <=> Quinolinate + 5-Phospho-alpha-D-ribose 1-diphosphate (R03348, EC 2.4.2.19). Catalysed by nicotinate-nucleotide pyrophosphorylase (carboxylating): TRQ2_1184.
(4) Nicotinate D-ribonucleotide <=> Deamino-NAD+. ATP + Nicotinate D-ribonucleotide <=> Diphosphate + Deamino-NAD+ (R03005, EC 2.7.7.18). Catalysed by nicotinate-nucleotide adenylyltransferase: TRQ2_0850.
(5) Deamino-NAD+ <=> NAD+. ATP + Deamino-NAD+ + Ammonia <=> AMP + Diphosphate + NAD+ (R00189, EC 6.3.1.5). Catalysed by NAD+ synthase: TRQ2_0283. Alternatively: ATP + Deamino-NAD+ + L-Glutamine + H2O <=> AMP + Diphosphate + NAD+ + L-Glutamate (R00257, EC 6.3.5.1). Catalysed by NAD+ synthase (glutamine-hydrolysing): TRQ2_1567.

## Reaction sequence 9
(1) D-Fructose 6-phosphate <=> D-Glucosamine 6-phosphate. L-Glutamine + D-Fructose 6-phosphate <=> L-Glutamate + D-Glucosamine 6-phosphate (R00768, EC 2.6.1.16). Catalysed by glutamine---fructose-6-phosphate transaminase (isomerizing): TRQ2_0113, TRQ2_0800.
(2) D-Glucosamine 6-phosphate <=> alpha-D-Glucosamine 1-phosphate. alpha-D-Glucosamine 1-phosphate <=> D-Glucosamine 6-phosphate (R02060, EC 5.4.2.10). Catalysed by phosphoglucosamine mutase: TRQ2_0764.
(3) alpha-D-Glucosamine 1-phosphate <=> N-Acetyl-alpha-D-glucosamine 1-phosphate. Acetyl-CoA + alpha-D-Glucosamine 1-phosphate <=> CoA + N-Acetyl-alpha-D-glucosamine 1-phosphate (R05332, EC 2.3.1.157). Catalysed by bifunctional UDP-N-acetylglucosamine pyrophosphorylase / glucosamine-1-phosphate N-acetyltransferase: TRQ2_1293.
(4) N-Acetyl-alpha-D-glucosamine 1-phosphate <=> UDP-N-acetyl-alpha-D-glucosamine. UTP + N-Acetyl-alpha-D-glucosamine 1-phosphate <=> Diphosphate + UDP-N-acetyl-alpha-D-glucosamine (R00416, EC 2.7.7.23). Catalysed by bifunctional UDP-N-acetylglucosamine pyrophosphorylase / glucosamine-1-phosphate N-acetyltransferase: TRQ2_1293.
(5) UDP-N-acetyl-alpha-D-glucosamine <=> UDP-N-acetyl-3-(1-carboxyvinyl)-D-glucosamine. Phosphoenolpyruvate + UDP-N-acetyl-alpha-D-glucosamine <=> UDP-N-acetyl-3-(1-carboxyvinyl)-D-glucosamine + Orthophosphate (R00660, EC 2.5.1.7). Catalysed by UDP-N-acetylglucosamine 1-carboxyvinyltransferase: TRQ2_0839.
(6) UDP-N-acetyl-3-(1-carboxyvinyl)-D-glucosamine <=> UDP-N-acetylmuramate. UDP-N-acetylmuramate + NAD+ <=> UDP-N-acetyl-3-(1-carboxyvinyl)-D-glucosamine + NADH + H+ (R03191, EC 1.3.1.98). Catalysed by UDP-N-acetylmuramate dehydrogenase: TRQ2_1120. Alternatively: UDP-N-acetylmuramate + NADP+ <=> UDP-N-acetyl-3-(1-carboxyvinyl)-D-glucosamine + NADPH + H+ (R03192, EC 1.3.1.98). Catalysed by UDP-N-acetylmuramate dehydrogenase: TRQ2_1120.

## Reaction sequence 10
(1) Chorismate <=> Anthranilate. Chorismate + Ammonia <=> Anthranilate + Pyruvate + H2O (R00985, EC 4.1.3.27). Catalysed by anthranilate synthase component I: TRQ2_0806; anthranilate synthase/phosphoribosyltransferase: TRQ2_0807. Alternatively: Chorismate + L-Glutamine <=> Anthranilate + Pyruvate + L-Glutamate (R00986, EC 4.1.3.27). Catalysed by anthranilate synthase component I: TRQ2_0806; anthranilate synthase/phosphoribosyltransferase: TRQ2_0807.
(2) Anthranilate <=> N-(5-Phospho-D-ribosyl)anthranilate. N-(5-Phospho-D-ribosyl)anthranilate + Diphosphate <=> Anthranilate + 5-Phospho-alpha-D-ribose 1-diphosphate (R01073, EC 2.4.2.18). Catalysed by anthranilate synthase/phosphoribosyltransferase: TRQ2_0807.
(3) N-(5-Phospho-D-ribosyl)anthranilate <=> 1-(2-Carboxyphenylamino)-1-deoxy-D-ribulose 5-phosphate (R03509, EC 5.3.1.24). Catalysed by phosphoribosylanthranilate isomerase: TRQ2_0809.
(4) 1-(2-Carboxyphenylamino)-1-deoxy-D-ribulose 5-phosphate <=> Indoleglycerol phosphate. 1-(2-Carboxyphenylamino)-1-deoxy-D-ribulose 5-phosphate <=> Indoleglycerol phosphate + CO2 + H2O (R03508, EC 4.1.1.48). Catalysed by indole-3-glycerol phosphate synthase: TRQ2_0808.
(5) Indoleglycerol phosphate <=> L-Tryptophan. L-Serine + Indoleglycerol phosphate <=> L-Tryptophan + D-Glyceraldehyde 3-phosphate + H2O (R02722, EC 4.2.1.20). Catalysed by tryptophan synthase alpha chain: TRQ2_0811; tryptophan synthase beta chain: TRQ2_0810; tryptophan synthase beta chain: TRQ2_0398.

This pathway is Metabolic pathways - Thermotoga sp. RQ2.
KEGG pathway trq01100
Class: Pathway map
